One subsystem of AGORA2 Bacillus cereus 172560W, a genome-scale metabolic model of Bacillus cereus 172560W, version 2.01: 16 reactions and 36 genes.

reaction | equation | compartment | EC | gene rule | PMID
3-aminobutyryl-CoA ammonia-lyase | L-3-Aminobutyryl-CoA + H+ -> crotonoyl-CoA(4-) + Ammonium | cytosol | 4.3.1.14 | WP_000658533.1 | -
Lysine biosynthesis AAA pathway 2/AcetylCoA to Lysine | N2-Acetyl-L-aminoadipyl-delta-phosphate + NADPH -> N2-Acetyl-L-aminoadipate semialdehyde + NADP+ + phosphate | cytosol | - | WP_000726550.1 or BCERE0005_RS18005 or WP_000414846.1 or BCERE0005_RS11020 | -
N2-(D-1-carboxylethyl)-L-lysine:NADP+ oxidoreductase (L-lysine-forming) | H2O + Lysopine + NADP+ <-> H+ + L-lysine + NADPH + Pyruvate | cytosol | - | BCERE0005_RS14925 or WP_000956278.1 or BCERE0005_RS13610 or BCERE0005_RS00955 or WP_000360729.1 or WP_001041290.1 or BCERE0005_RS19140 or WP_000027251.1 | -
Lysine 2,3-aminomutase (EC 5.4.3.2) | L-lysine <-> (3S)-3,6-Diaminohexanoate | cytosol | 5.4.3.2 | BCERE0005_RS10465 or WP_000902142.1 | -
lysine decarboxylase | H+ + L-lysine -> 1,5-Diaminopentane + CO2 | cytosol | 4.1.1.18 | BCERE0005_RS17195 or WP_000084897.1 or WP_001075295.1 | -
L-lysine:oxygen 6-oxidoreductase (deaminating) | H2O + L-lysine + O2 -> L-allysine + Hydrogen peroxide + Ammonium | cytosol | - | BCERE0005_RS12745 | -
4-hydroxy-tetrahydrodipicolinate synthase | L-Aspartate 4-semialdehyde + Pyruvate <-> 4-hydroxy-tetrahydrodipicolinate + H2O + H+ | cytosol | - | 526967.3.4164.peg | -
4-hydroxy-tetrahydrodipicolinate reductase | 4-hydroxy-tetrahydrodipicolinate + H+ + NADH <-> H2O + NAD+ + 2,3,4,5-Tetrahydrodipicolinate | cytosol | - | 526967.3.1822.peg | -
L,L-diaminopimelate aminotransferase (irreversible) | L-glutamate + H2O + H+ + 2,3,4,5-Tetrahydrodipicolinate -> LL-2,6-Diaminoheptanedioate + 2-Oxoglutarate | cytosol | - | 526967.3.3979.peg | -
diaminopimelate epimerase | LL-2,6-Diaminoheptanedioate <-> meso-2,6-Diaminoheptanedioate | cytosol | 5.1.1.7 | BCERE0005_RS23930 or WP_000361291.1 or WP_000077398.1 | -
diaminopimelate decarboxylase | meso-2,6-Diaminoheptanedioate + H+ -> CO2 + L-lysine | cytosol | 4.1.1.20 | 526967.3.2565_22.peg or 526967.3.2853_21.peg or 526967.3.3104_21.peg or 526967.3.3377_22.peg | -
Acetyl-L,L-diaminopimelate aminotransferase | 2-Oxoglutarate + N6-Acetyl-LL-2,6-diaminoheptanedioate <-> N Acetyl L 2 amino 6 oxopimelate + L-glutamate | cytosol | 2.6.1.- | 526967.3.3980.peg | -
D-2,6-Diaminohexanoic acid 5,6-aminomutase | D-lysine <-> 2,5-Diaminohexanoate | cytosol | - | WP_000712943.1 or WP_000673238.1 | -
N-acetyl-L,L-diaminopimelate deacetylase irreversible | H2O + N6-Acetyl-LL-2,6-diaminoheptanedioate -> LL-2,6-Diaminoheptanedioate + Acetate | cytosol | - | 526967.3.5361_17.peg | -
D-Lysine:2-oxocarboxylate aminotransferase | 2-Oxocarboxylate + D-lysine <-> 6-amino-2-oxohexanoic acid + D-Amino acid + H+ | cytosol | - | WP_000312924.1 or WP_000648368.1 | -
rxn01421 | 2-oxoadipate(2-) + NAD+ + Ammonium <-> 2-aminomuconate(2-) + H2O + H+ + NADH | cytosol | - | WP_000259555.1 | -

Genes: 526967.3.3979.peg, WP_000658533.1, 526967.3.1822.peg, 526967.3.4164.peg, WP_000726550.1, BCERE0005_RS18005, WP_000414846.1, BCERE0005_RS11020, 526967.3.3980.peg, BCERE0005_RS14925, WP_000956278.1, BCERE0005_RS13610, BCERE0005_RS00955, WP_000360729.1, WP_001041290.1, BCERE0005_RS19140, WP_000027251.1, WP_000712943.1, WP_000673238.1, 526967.3.5361_17.peg, 526967.3.2565_22.peg, 526967.3.2853_21.peg, 526967.3.3104_21.peg, 526967.3.3377_22.peg, BCERE0005_RS23930, WP_000361291.1, WP_000077398.1, WP_000312924.1, WP_000648368.1, BCERE0005_RS10465, WP_000902142.1, BCERE0005_RS17195, WP_000084897.1, WP_001075295.1, BCERE0005_RS12745, WP_000259555.1

Subsystem: Lysine metabolism